Steroid hormone biosynthesis in Campylobacter gracilis
Subsystem of 824.5 (emmamglass/PATHGENN), a genome-scale metabolic model of Campylobacter gracilis. It holds 5 reactions and 2 genes.
The model file names no subsystems; reactions are grouped by the subsystem or pathway that their identifiers have in BiGG, VMH, KEGG or MetaCyc, so a group may be only a fragment of its pathway.
Identifiers like spkc:KC8_14445 are KEGG genes, often of other species, which seem to stand in for this genome's matching genes.

- Cortol + NAD <-> Urocortisol + NADH + H+ in the cytosol. Cortol:NAD+ oxidoreductase (EC 1.1.1.53), encoded by spkc:KC8_14445.
- Cortolone + NAD <-> Urocortisone + NADH + H+ in the cytosol. Cortolone:NAD+ oxidoreductase (EC 1.1.1.53), encoded by spkc:KC8_14445.
- 3alpha,20alpha,21-Trihydroxy-5beta-pregnane-11-one + NAD <-> 5beta-Pregnane-3alpha,21-diol-11,20-dione + NADH + H+ in the cytosol. 3Alpha,20Alpha,21-Trihydroxy-5Beta-Pregnane-11-One:Nad+ Oxidoreductase (EC 1.1.1.53), encoded by spkc:KC8_14445.
- Diol + NAD <-> 3alpha-Hydroxy-5beta-pregnane-20-one + NADH + H+ in the cytosol. Pregnanediol:NAD+ oxidoreductase (EC 1.1.1.53), encoded by spkc:KC8_14445.
- Estrone 3-sulfate + H2O -> Estrone + Sulfate + H+ in the cytosol. Estrone 3-sulfate sulfohydrolase (EC 3.1.6.1, 3.1.6.2), encoded by pcay:FRD00_07775.

Genes: spkc:KC8_14445, pcay:FRD00_07775